Coenzyme B12 biosynthesis in Pseudomonas aeruginosa PAO1
Subsystem of Pseudomonas_aeruginosa_PAO1_SEED_model (yw595/SEED), a genome-scale metabolic model of Pseudomonas aeruginosa PAO1. It holds 26 reactions and 15 genes.

1. precorrin-6Y:NADP+ oxidoreductase, EC 1.3.1.54
   NADP + Precorrin 6B <=> NADPH + H+ + Precorrin 6A  (cytosol)
   Genes: peg.2909

2. adenosylcobyric acid:(R)-1-aminopropan-2-ol ligase (ADP-forming), EC 6.3.1.10
   ATP + 1-Aminopropan-2-ol + Adenosylcobyric acid <=> ADP + Phosphate + H+ + Adenosyl cobinamide  (cytosol)
   Genes: peg.1276

3. Adenosyl cobinamide kinase, EC 2.7.1.156
   ATP + Adenosyl cobinamide <=> ADP + H+ + Adenosyl cobinamide phosphate  (cytosol)
   Genes: peg.1279

4. adenosylcobyric acid:(R)-1-aminopropan-2-yl phosphate ligase, EC 6.3.1.10
   ATP + (R)-1-Aminopropan-2-yl phosphate + Adenosylcobyric acid <=> ADP + Phosphate + 2 H+ + Adenosyl cobinamide phosphate  (cytosol)
   Genes: peg.1276

5. rxn04413, EC 2.7.1.156
   GTP + Adenosyl cobinamide <=> GDP + H+ + Adenosyl cobinamide phosphate  (cytosol)
   Genes: peg.1279

6. ATP:cobinamide Cobeta-adenosyltransferase, EC 2.5.1.17
   ATP + Cobinamide <=> Triphosphate + Adenosyl cobinamide  (cytosol)
   Genes: (peg.1273) or (peg.4399)

7. cob(I)alamin adenosyltransferase, EC 2.5.1.17
   ATP + Cbl <=> Calomide + Triphosphate  (cytosol)
   Genes: (peg.1273) or (peg.4399)

8. S-Adenosyl-L-methionine:precorrin-4 C20-methyltransferase, EC 2.1.1.130
   S-Adenosyl-L-methionine + H+ + Precorrin 2 <=> S-Adenosyl-homocysteine + Precorrin 3A  (cytosol)
   Genes: peg.2904

9. rxn07588, EC 2.1.1.-, 2.1.1.132
   S-Adenosyl-L-methionine + Cobalt-precorrin 6B <=> S-Adenosyl-homocysteine + H+ + Cobalt-precorrin 7  (cytosol)
   Genes: peg.2907

10. cobalt-precorrin-4 methyltransferase, EC 2.1.1.133
   S-Adenosyl-L-methionine + Cobalt-precorrin 4 <=> S-Adenosyl-homocysteine + Cobalt-precorrin 5  (cytosol)
   Genes: peg.2948

11. rxn07589, EC 2.1.1.196
   S-Adenosyl-L-methionine + Cobalt-precorrin 7 <=> CO2 + S-Adenosyl-homocysteine + Cobalt-precorrin 8  (cytosol)
   Genes: peg.2907

12. S-adenosyl-L-methionine:cobalt-factor-II C20-methyltransferase, EC 2.1.1.151
   S-Adenosyl-L-methionine + Cobalt-precorrin 2 <=> S-Adenosyl-homocysteine + H+ + Cobalt-precorrin 3  (cytosol)
   Genes: peg.2904

13. S-Adenosyl-L-methionine:precorrin-3B C17-methyltransferase, EC 2.1.1.131
   S-Adenosyl-L-methionine + Precorrin 3B <=> S-Adenosyl-homocysteine + 2 H+ + Precorrin 4  (cytosol)
   Genes: peg.2903

14. rxn07587, EC 2.1.1.195
   S-Adenosyl-L-methionine + Cobalt-precorrin 5B <=> S-Adenosyl-homocysteine + H+ + Cobalt-precorrin 6  (cytosol)
   Genes: peg.2908

15. S-Adenosyl-L-methionine:1-precorrin-6Y C5,15-methyltransferase, EC 2.1.1.132
   2 S-Adenosyl-L-methionine + Precorrin 6B <=> CO2 + 2 S-Adenosyl-homocysteine + 2 H+ + Precorrin 8  (cytosol)
   Genes: peg.2907

16. S-adenosyl-L-methionine:precorrin-4 C11 methyltransferase, EC 2.1.1.133
   S-Adenosyl-L-methionine + Precorrin 4 <=> S-Adenosyl-homocysteine + H+ + Precorrin 5  (cytosol)
   Genes: peg.2948

17. precorrin-3B C17-methyltransferase, EC 2.1.1.131
   S-Adenosyl-L-methionine + Cobalt-precorrin 3 <=> S-Adenosyl-homocysteine + H+ + Cobalt-precorrin 4  (cytosol)
   Genes: peg.2903

18. Precorrin 8X 11,12-methylmutase, EC 5.4.1.2
   H+ + Precorrin 8 <=> Hydrogenobyrinate  (cytosol)
   Genes: peg.2905

19. Hydrogenobyrinate  <=> Hydrogenobyrinate a,c diamide
   H2O + 2 ATP + 2 L-Glutamine + Hydrogenobyrinate <=> 2 ADP + PPi + 2 L-Glutamate + Hydrogenobyrinate diamide  (cytosol)
   Genes: peg.1274

20. rxn06979, EC 6.3.1.-
   2 H2O + 2 ATP + 2 L-Glutamine + Cobyrinate <=> 2 ADP + 2 Phosphate + 2 L-Glutamate + 2 H+ + Cob(II)yrinate diamide  (cytosol)
   Genes: peg.1274

21. cob(II)yrinic acid-a,c-diamide:FMN oxidoreductase, EC 1.16.8.1
   FMNH2 + 2 Cob(II)yrinate diamide <=> FMN + 2 H+ + 2 Cob(I)yrinate diamide  (cytosol)
   Genes: peg.1275

22. precorrin-6A reductase, EC 1.3.1.54
   NADPH + H+ + Cobalt-precorrin 6 <=> NADP + Cobalt-precorrin 6B  (cytosol)
   Genes: peg.2909

23. precorrin-8X methylmutase, EC 5.4.1.2
   Cobalt-precorrin 8 <=> Cobyrinate  (cytosol)
   Genes: peg.2905

24. rxn07586, EC 3.7.1.12
   H2O + Cobalt-precorrin 5 <=> H+ + Acetaldehyde + Cobalt-precorrin 5B  (cytosol)
   Genes: peg.2903

25. Precorrin 3A + Oxygen <=> Precorrin 3B
   0.5 O2 + Precorrin 3A <=> Precorrin 3B  (cytosol)
   Genes: peg.2906

26. S-Adenosyl-L-methionine:uroporphyrin-III C-methyltransferase, EC 1.3.1.76
   NAD + Precorrin 2 <=> NADH + H+ + Sirohydrochlorin  (cytosol)
   Genes: peg.1779